Leptolyngbya_sp.O-77 (paromita98/RECONSTRUCTION-OF-GENOME-SCALE-METABOLIC-MODEL): acetaldehyde biosynthesis I
Organism: an organism or community that the file does not name
17 reactions and 1 gene.

- NAD + Ethanol <=> H+ + NADH + Acetaldehyde in the cytosol. Ethanol:NAD+ oxidoreductase (EC 1.1.1.1), encoded by NZ_AP017367_1_4647411_4644808.
- NAD + Glycerol <=> H+ + NADH + D-Glyceraldehyde in the cytosol. Glycerol:NAD+ oxidoreductase (EC 1.1.1.1), encoded by NZ_AP017367_1_4647411_4644808.
- NAD + Retinol <=> H+ + NADH + Retinal in the cytosol. Retinol:NAD+ oxidoreductase (EC 1.1.1.1), encoded by NZ_AP017367_1_4647411_4644808.
- H+ + NADH + Propanal <=> NAD + Optal in the cytosol. Propane-1,3-diol:NAD+ 1-oxidoreductase (EC 1.1.1.1), encoded by NZ_AP017367_1_4647411_4644808.
- NAD + 2-phenylethanol <=> H+ + NADH + alpha-Tolualdehyde in the cytosol. Phenylethylalcohol:NAD+ oxidoreductase (EC 1.1.1.1), encoded by NZ_AP017367_1_4647411_4644808.
- NAD + Tyrosol <=> H+ + NADH + 4-Hydroxyphenylacetaldehyde in the cytosol. 4-Hydroxyphenylethanol:NAD+ oxidoreductase (EC 1.1.1.1), encoded by NZ_AP017367_1_4647411_4644808.
- NAD + 5beta-Cholestane-3alpha,7alpha,26-triol <=> H+ + NADH + 3alpha,7alpha-Dihydroxy-5beta-cholestan-26-al in the cytosol. rxn03282 (EC 1.1.1.1), encoded by NZ_AP017367_1_4647411_4644808.
- NAD + 3,4-Dihydroxyphenylethyleneglycol <=> H+ + NADH + 3,4-Dihydroxymandelaldehyde in the cytosol. 3,4-Dihydroxyphenylethyleneglycol:NAD+ oxidoreductase (EC 1.1.1.1), encoded by NZ_AP017367_1_4647411_4644808.
- NAD + Isoamyl alcohol <=> H+ + NADH + 3-Methylbutanal in the cytosol. 3-Methylbutanol:NAD(P) oxidoreductase (EC 1.1.1.1), encoded by NZ_AP017367_1_4647411_4644808.
- NAD + 1-Naphthalenemethanol <=> H+ + NADH + 1-Naphthaldehyde in the cytosol. 1-hydroxymethylnaphthalene:NAD+ oxidoreductase (EC 1.1.1.1), encoded by NZ_AP017367_1_4647411_4644808.
- NAD + (2-Naphthyl)methanol <=> H+ + NADH + 2-Naphthaldehyde in the cytosol. (2-naphthyl)methanol:NAD+ oxidoreductase (EC 1.1.1.1), encoded by NZ_AP017367_1_4647411_4644808.
- H+ + NADH + Chloral hydrate => H2O + NAD + Trichloroethanol in the cytosol. Trichloroethanol:NAD+ oxidoreductase (EC 1.1.1.1), encoded by NZ_AP017367_1_4647411_4644808.
- H+ + NADH + Aldophosphamide <=> NAD + Alcophosphamide in the cytosol. alcophosphamide:NAD+ oxidoreductase (EC 1.1.1.1), encoded by NZ_AP017367_1_4647411_4644808.
- NAD + 2-Phenyl-1,3-propanediol monocarbamate <=> H+ + NADH + 3-Carbamoyl-2-phenylpropionaldehyde in the cytosol. 2-phenyl-1,3-propanediol monocarbamate:NAD+ oxidoreductase (EC 1.1.1.1), encoded by NZ_AP017367_1_4647411_4644808.
- NAD + 4-Hydroxy-5-phenyltetrahydro-1,3-oxazin-2-one <=> H+ + NADH + 5-Phenyl-1,3-oxazinane-2,4-dione in the cytosol. 4-hydroxy-5-phenyltetrahydro-1,3-oxazin-2-one:NAD+ oxidoreductase (EC 1.1.1.1), encoded by NZ_AP017367_1_4647411_4644808.
- NAD + trans-3-Chloro-2-propene-1-ol <=> H+ + NADH + 3-Chloroallyl aldehyde in the cytosol. trans-3-Chloro-2-propene-1-ol:NAD+ oxidoreductase (EC 1.1.1.1), encoded by NZ_AP017367_1_4647411_4644808.
- NAD + cis-3-Chloro-2-propene-1-ol <=> H+ + NADH + cis-3-Chloroallyl aldehyde in the cytosol. cis-3-Chloro-2-propene-1-ol:NAD+ oxidoreductase (EC 1.1.1.1), encoded by NZ_AP017367_1_4647411_4644808.